Pathway: Degradation of aromatic compounds - Pseudomonas aeruginosa LESB58
KEGG pathway pag01220
Organism: Pseudomonas aeruginosa LESB58 (Prokaryotes > Bacteria > other Gammaproteobacteria > Pseudomonas)
Projected from a reference pathway through KEGG orthologs, so not all of it need apply to this organism.
Class: Pathway map

Benzoate degradation, benzoate => catechol / methylbenzoate => methylcatechol (module M00551, complete in this genome):
Step 1: Benzoate => (1R,6S)-1,6-Dihydroxycyclohexa-2,4-diene-1-carboxylate. Benzoate + NADH + H+ + Oxygen <=> (1R,6S)-1,6-Dihydroxycyclohexa-2,4-diene-1-carboxylate + NAD+ (R05621, EC 1.14.12.10). Catalysed by benzoate/toluate 1,2-dioxygenase subunit alpha: xylX (PLES_27771); benzoate/toluate 1,2-dioxygenase subunit beta: xylY (PLES_27781); benzoate/toluate 1,2-dioxygenase reductase component: xylZ (PLES_27791).
Step 2: (1R,6S)-1,6-Dihydroxycyclohexa-2,4-diene-1-carboxylate => Catechol. (1R,6S)-1,6-Dihydroxycyclohexa-2,4-diene-1-carboxylate + NAD+ <=> Catechol + NADH + CO2 + H+ (R00813, EC 1.3.1.25). Catalysed by dihydroxycyclohexadiene carboxylate dehydrogenase: xylL (PLES_27801).
Step 3: New starting compound: Toluate => cis-1,2-Dihydroxy-4-methylcyclohexa-3,5-diene-1-carboxylate. Toluate + Oxygen + NADH + H+ <=> cis-1,2-Dihydroxy-4-methylcyclohexa-3,5-diene-1-carboxylate + NAD+ (R05290, EC 1.14.12.-). Catalysed by benzoate/toluate 1,2-dioxygenase subunit alpha: xylX; benzoate/toluate 1,2-dioxygenase subunit beta: xylY; benzoate/toluate 1,2-dioxygenase reductase component: xylZ.
Step 4: cis-1,2-Dihydroxy-4-methylcyclohexa-3,5-diene-1-carboxylate => 4-Methylcatechol. cis-1,2-Dihydroxy-4-methylcyclohexa-3,5-diene-1-carboxylate + NAD+ <=> 4-Methylcatechol + CO2 + NADH + H+ (R05292, EC 1.3.1.67). Catalysed by dihydroxycyclohexadiene carboxylate dehydrogenase: xylL.
Step 5: New starting compound: o-Toluate => 1,2-Dihydroxy-6-methylcyclohexa-3,5-dienecarboxylate. o-Toluate + Oxygen + NADH + H+ <=> 1,2-Dihydroxy-6-methylcyclohexa-3,5-dienecarboxylate + NAD+ (R05428, EC 1.14.12.-). Catalysed by benzoate/toluate 1,2-dioxygenase subunit alpha: xylX; benzoate/toluate 1,2-dioxygenase subunit beta: xylY; benzoate/toluate 1,2-dioxygenase reductase component: xylZ.
Step 6: 1,2-Dihydroxy-6-methylcyclohexa-3,5-dienecarboxylate => 2,3-Dihydroxytoluene. 1,2-Dihydroxy-6-methylcyclohexa-3,5-dienecarboxylate + NAD+ <=> 2,3-Dihydroxytoluene + NADH + CO2 + H+ (R05314, EC 1.3.1.68). Catalysed by dihydroxycyclohexadiene carboxylate dehydrogenase: xylL.
Step 7: New starting compound: m-Methylbenzoate => 1,6-Dihydroxy-5-methylcyclohexa-2,4-dienecarboxylate. m-Methylbenzoate + NADH + Oxygen + H+ <=> 1,6-Dihydroxy-5-methylcyclohexa-2,4-dienecarboxylate + NAD+ (R05665, EC 1.14.12.-). Catalysed by benzoate/toluate 1,2-dioxygenase subunit alpha: xylX; benzoate/toluate 1,2-dioxygenase subunit beta: xylY; benzoate/toluate 1,2-dioxygenase reductase component: xylZ.
Step 8: 1,6-Dihydroxy-5-methylcyclohexa-2,4-dienecarboxylate => 2,3-Dihydroxytoluene. 1,6-Dihydroxy-5-methylcyclohexa-2,4-dienecarboxylate + NAD+ <=> 2,3-Dihydroxytoluene + CO2 + NADH + H+ (R05309, EC 1.3.1.-). Catalysed by dihydroxycyclohexadiene carboxylate dehydrogenase: xylL.

Homoprotocatechuate degradation, homoprotocatechuate => 2-oxohept-3-enedioate (module M00533, complete in this genome):
Step 1: 3,4-Dihydroxyphenylacetate => 2-Hydroxy-5-carboxymethylmuconate semialdehyde. 3,4-Dihydroxyphenylacetate + Oxygen <=> 2-Hydroxy-5-carboxymethylmuconate semialdehyde (R03303, EC 1.13.11.15). Catalysed by 3,4-dihydroxyphenylacetate 2,3-dioxygenase: hpcB (PLES_08471).
Step 2: 2-Hydroxy-5-carboxymethylmuconate semialdehyde => 5-Carboxymethyl-2-hydroxymuconate. 2-Hydroxy-5-carboxymethylmuconate semialdehyde + NAD+ + H2O <=> 5-Carboxymethyl-2-hydroxymuconate + NADH + H+ (R04418, EC 1.2.1.60). Catalysed by 5-carboxymethyl-2-hydroxymuconic-semialdehyde dehydrogenase: hpcC (PLES_08481).
Step 3: 5-Carboxymethyl-2-hydroxymuconate <=> 5-Carboxy-2-oxohept-3-enedioate (R04379, EC 5.3.3.10). Catalysed by 5-carboxymethyl-2-hydroxymuconate isomerase: hpcD (PLES_08461), PLES_33571.
Step 4: 5-Carboxy-2-oxohept-3-enedioate => 2-Hydroxyhepta-2,4-dienedioate. 5-Carboxy-2-oxohept-3-enedioate <=> 2-Hydroxyhepta-2,4-dienedioate + CO2 (R04380, EC 4.1.1.68). Catalysed by 5-oxopent-3-ene-1,2,5-tricarboxylate decarboxylase / 2-hydroxyhepta-2,4-diene-1,7-dioate isomerase: PLES_08491, PLES_08501.
Step 5: 2-Hydroxyhepta-2,4-dienedioate => 2-Oxohept-3-enedioate. 2-Oxohept-3-enedioate <=> 2-Hydroxyhepta-2,4-dienedioate (R04134, EC 5.3.3.-). Catalysed by 5-oxopent-3-ene-1,2,5-tricarboxylate decarboxylase / 2-hydroxyhepta-2,4-diene-1,7-dioate isomerase: PLES_08491, PLES_08501.

Catechol ortho-cleavage, catechol => 3-oxoadipate (module M00568, complete in this genome):
Step 1: Catechol => cis,cis-Muconate. Catechol + Oxygen <=> cis,cis-Muconate (R00817, EC 1.13.11.1). Catalysed by catechol 1,2-dioxygenase: catA (PLES_27881).
Step 2: cis,cis-Muconate <=> (S)-5-Oxo-2,5-dihydrofuran-2-acetate (R06989, EC 5.5.1.1). Catalysed by muconate cycloisomerase: catB (PLES_27861).
Step 3: (S)-5-Oxo-2,5-dihydrofuran-2-acetate <=> 2-Oxo-2,3-dihydrofuran-5-acetate (R06990, EC 5.3.3.4). Catalysed by muconolactone D-isomerase: catC (PLES_27871).
Step 4: 2-Oxo-2,3-dihydrofuran-5-acetate => 3-Oxoadipate. 2-Oxo-2,3-dihydrofuran-5-acetate + H2O <=> 3-Oxoadipate (R02991, EC 3.1.1.24). Catalysed by 3-oxoadipate enol-lactonase: pcaD (PLES_02281), PLES_04761, PLES_18411.

Further reactions:
p-Cumate => cis-2,3-Dihydroxy-2,3-dihydro-p-cumate. p-Cumate + Oxygen + NADH + H+ <=> cis-2,3-Dihydroxy-2,3-dihydro-p-cumate + NAD+ (R05247, EC 1.14.12.25). Catalysed by p-cumate 2,3-dioxygenase subunit alpha: PLES_32381; p-cumate 2,3-dioxygenase subunit beta: PLES_32361.
4-Methylcatechol => 3-Methyl-cis,cis-hexadienedioate. 4-Methylcatechol + Oxygen <=> 3-Methyl-cis,cis-hexadienedioate (R05299, EC 1.13.11.1). Catalysed by catechol 1,2-dioxygenase: catA.
3-Methyl-cis,cis-hexadienedioate <=> 3-Methylmuconolactone (R09229, EC 5.5.1.1). Catalysed by muconate cycloisomerase: catB.
Toluate => cis-1,2-Dihydroxy-4-methylcyclohexa-3,5-diene-1-carboxylate. Toluate + Oxygen + NADPH + H+ <=> cis-1,2-Dihydroxy-4-methylcyclohexa-3,5-diene-1-carboxylate + NADP+ (R05291, EC 1.14.12.-). Catalysed by benzoate/toluate 1,2-dioxygenase subunit alpha: xylX; benzoate/toluate 1,2-dioxygenase subunit beta: xylY; benzoate/toluate 1,2-dioxygenase reductase component: xylZ.
cis-1,2-Dihydroxy-4-methylcyclohexa-3,5-diene-1-carboxylate => 4-Methylcatechol. cis-1,2-Dihydroxy-4-methylcyclohexa-3,5-diene-1-carboxylate + NADP+ <=> 4-Methylcatechol + CO2 + NADPH + H+ (R05293, EC 1.3.1.67). Catalysed by dihydroxycyclohexadiene carboxylate dehydrogenase: xylL.
3,4-Dihydroxybenzoate => 3-Carboxy-cis,cis-muconate. 3,4-Dihydroxybenzoate + Oxygen <=> 3-Carboxy-cis,cis-muconate (R01631, EC 1.13.11.3). Catalysed by protocatechuate 3,4-dioxygenase, alpha subunit: pcaG (PLES_01551); protocatechuate 3,4-dioxygenase, beta subunit: pcaH (PLES_01541).
3-Carboxy-cis,cis-muconate => 2-Carboxy-2,5-dihydro-5-oxofuran-2-acetate. 2-Carboxy-2,5-dihydro-5-oxofuran-2-acetate <=> 3-Carboxy-cis,cis-muconate (R03307, EC 5.5.1.2). Catalysed by 3-carboxy-cis,cis-muconate cycloisomerase: pcaB (PLES_02271).
2-Carboxy-2,5-dihydro-5-oxofuran-2-acetate => 2-Oxo-2,3-dihydrofuran-5-acetate. 2-Carboxy-2,5-dihydro-5-oxofuran-2-acetate <=> 2-Oxo-2,3-dihydrofuran-5-acetate + CO2 (R03470, EC 4.1.1.44). Catalysed by 4-carboxymuconolactone decarboxylase: pcaC (PLES_02291), PLES_48661.
4-Hydroxybenzoate => 3,4-Dihydroxybenzoate. 4-Hydroxybenzoate + Oxygen + NADPH + H+ <=> 3,4-Dihydroxybenzoate + NADP+ + H2O (R01298, EC 1.14.13.2). Catalysed by p-hydroxybenzoate 3-monooxygenase: pobA (PLES_02441).
Benzoate => (1R,6S)-1,6-Dihydroxycyclohexa-2,4-diene-1-carboxylate. Benzoate + NADPH + H+ + Oxygen <=> (1R,6S)-1,6-Dihydroxycyclohexa-2,4-diene-1-carboxylate + NADP+ (R05622, EC 1.14.12.10). Catalysed by benzoate/toluate 1,2-dioxygenase subunit alpha: xylX; benzoate/toluate 1,2-dioxygenase subunit beta: xylY; benzoate/toluate 1,2-dioxygenase reductase component: xylZ.
Phenol => 4-Hydroxybenzoate. 4-Hydroxybenzoate <=> Phenol + CO2 (R01238, EC 4.1.1.61). Catalysed by flavin prenyltransferase: PLES_09571.
epsilon-Caprolactone => 6-Hydroxyhexanoic acid. epsilon-Caprolactone + H2O <=> 6-Hydroxyhexanoic acid (R03751, EC 3.1.1.83). Catalysed by epsilon-lactone hydrolase: PLES_32231.
4-Hydroxyphenylacetate => 3,4-Dihydroxyphenylacetate. 4-Hydroxyphenylacetate + Oxygen + NADH + H+ <=> 3,4-Dihydroxyphenylacetate + NAD+ + H2O (R02698, EC 1.14.14.9). Catalysed by 4-hydroxyphenylacetate 3-monooxygenase: hpaA (PLES_08851); flavin reductase (NADH): hpaC (PLES_08841).
(4R,7R)-4-Isopropenyl-7-methyl-2-oxo-oxepanone => (3R)-6-Hydroxy-3-isopropenyl-heptanoate. (4R,7R)-4-Isopropenyl-7-methyl-2-oxo-oxepanone + H2O <=> (3R)-6-Hydroxy-3-isopropenyl-heptanoate (R06390, EC 3.1.1.83). Catalysed by epsilon-lactone hydrolase: PLES_32231.
1-Hydroxymethylnaphthalene => 1-Naphthaldehyde. 1-Hydroxymethylnaphthalene + NAD+ <=> 1-Naphthaldehyde + NADH + H+ (R06917, EC 1.1.1.1). Catalysed by S-(hydroxymethyl)glutathione dehydrogenase / alcohol dehydrogenase: adhC (PLES_14061); alcohol dehydrogenase, propanol-preferring: adhA (PLES_58221).
(2-Naphthyl)methanol => 2-Naphthaldehyde. (2-Naphthyl)methanol + NAD+ <=> 2-Naphthaldehyde + NADH + H+ (R06927, EC 1.1.1.1). Catalysed by S-(hydroxymethyl)glutathione dehydrogenase / alcohol dehydrogenase: adhC; alcohol dehydrogenase, propanol-preferring: adhA.
2-Fluorobenzoate => 6-Fluorocyclohexadiene-cis,cis-1,2-diol-1-carboxylate. 2-Fluorobenzoate + NADH + H+ + Oxygen <=> 6-Fluorocyclohexadiene-cis,cis-1,2-diol-1-carboxylate + NAD+ (R08101, EC 1.14.12.10). Catalysed by benzoate/toluate 1,2-dioxygenase subunit alpha: xylX; benzoate/toluate 1,2-dioxygenase subunit beta: xylY; benzoate/toluate 1,2-dioxygenase reductase component: xylZ.
3-Fluorobenzoate => 5-Fluorocyclohexadiene-cis,cis-1,2-diol-1-carboxylate. 3-Fluorobenzoate + NADH + H+ + Oxygen <=> 5-Fluorocyclohexadiene-cis,cis-1,2-diol-1-carboxylate + NAD+ (R08109, EC 1.14.12.10). Catalysed by benzoate/toluate 1,2-dioxygenase subunit alpha: xylX; benzoate/toluate 1,2-dioxygenase subunit beta: xylY; benzoate/toluate 1,2-dioxygenase reductase component: xylZ.
5-Fluorocyclohexadiene-cis,cis-1,2-diol-1-carboxylate => 4-Fluorocatechol. 5-Fluorocyclohexadiene-cis,cis-1,2-diol-1-carboxylate + NAD+ <=> 4-Fluorocatechol + NADH + CO2 + H+ (R08112, EC 1.3.1.25). Catalysed by dihydroxycyclohexadiene carboxylate dehydrogenase: xylL.
4-Fluorobenzoate => 4-Fluorocyclohexadiene-cis,cis-1,2-diol-1-carboxylate. 4-Fluorobenzoate + NADH + H+ + Oxygen <=> 4-Fluorocyclohexadiene-cis,cis-1,2-diol-1-carboxylate + NAD+ (R08110, EC 1.14.12.10). Catalysed by benzoate/toluate 1,2-dioxygenase subunit alpha: xylX; benzoate/toluate 1,2-dioxygenase subunit beta: xylY; benzoate/toluate 1,2-dioxygenase reductase component: xylZ.
4-Fluorocyclohexadiene-cis,cis-1,2-diol-1-carboxylate => 4-Fluorocatechol. 4-Fluorocyclohexadiene-cis,cis-1,2-diol-1-carboxylate + NAD+ <=> 4-Fluorocatechol + NADH + CO2 + H+ (R08113, EC 1.3.1.25). Catalysed by dihydroxycyclohexadiene carboxylate dehydrogenase: xylL.

Modules complete in this genome:
Homoprotocatechuate degradation, homoprotocatechuate => 2-oxohept-3-enedioate (M00533)
Benzoate degradation, benzoate => catechol / methylbenzoate => methylcatechol (M00551)
Catechol ortho-cleavage, catechol => 3-oxoadipate (M00568)
